One subsystem of 364317.0 (lanl/friendlyNets), a genome-scale metabolic model of Verminephrobacter eiseniae: 13 reactions and 36 genes.
The model file names no subsystems; reactions are grouped by the subsystem or pathway that their identifiers have in BiGG, VMH, KEGG or MetaCyc, so a group may be only a fragment of its pathway.

- Hexanoyl-CoA + Acetyl-CoA <=> 3-Oxooctanoyl-CoA + CoA in the cytosol. Hexanoyl-CoA:acetyl-CoA C-acyltransferase (EC 2.3.1.16), encoded by WP_265305574.1 or WP_265659355.1 or WP_011809108.1 or WP_265306978.1 or WP_265305166.1 or WP_265659354.1 or WP_265303912.1.
- (S)-Hydroxydecanoyl-CoA <=> (2E)-Decenoyl-CoA + H2O in the cytosol. (S)-Hydroxydecanoyl-CoA hydro-lyase (EC 4.2.1.17, 4.2.1.74), encoded by WP_265305228.1 or WP_265304509.1 or WP_265307538.1 or WP_265305573.1 or WP_265307321.1 or WP_011811206.1 or WP_265306147.1 or WP_265300672.1 or WP_011811549.1 or WP_011808046.1 or WP_265305462.1 or WP_265301197.1 or WP_265302686.1 or WP_265303923.1 or WP_265303931.1 or WP_265659369.1 or WP_265307395.1 or WP_265305996.1 or WP_265306979.1 or WP_265300671.1 or WP_265301893.1 or WP_265306500.1 or WP_265305684.1.
- (S)-3-Hydroxydodecanoyl-CoA <=> H2O + (2E)-Dodecenoyl-CoA in the cytosol. (S)-3-Hydroxydodecanoyl-CoA hydro-lyase (EC 4.2.1.17, 4.2.1.74), encoded by WP_265305228.1 or WP_265304509.1 or WP_265307538.1 or WP_265305573.1 or WP_265307321.1 or WP_011811206.1 or WP_265306147.1 or WP_265300672.1 or WP_011811549.1 or WP_011808046.1 or WP_265305462.1 or WP_265301197.1 or WP_265302686.1 or WP_265303923.1 or WP_265303931.1 or WP_265659369.1 or WP_265307395.1 or WP_265305996.1 or WP_265306979.1 or WP_265300671.1 or WP_265301893.1 or WP_265306500.1 or WP_265305684.1.
- (S)-3-Hydroxyhexadecanoyl-CoA <=> (2E)-Hexadecenoyl-CoA + H2O in the cytosol. (S)-3-Hydroxyhexadecanoyl-CoA hydro-lyase (EC 4.2.1.17, 4.2.1.74), encoded by WP_265305228.1 or WP_265304509.1 or WP_265307538.1 or WP_265305573.1 or WP_265307321.1 or WP_011811206.1 or WP_265306147.1 or WP_265300672.1 or WP_011811549.1 or WP_011808046.1 or WP_265305462.1 or WP_265301197.1 or WP_265302686.1 or WP_265303923.1 or WP_265303931.1 or WP_265659369.1 or WP_265307395.1 or WP_265305996.1 or WP_265306979.1 or WP_265300671.1 or WP_265301893.1 or WP_265306500.1 or WP_265305684.1.
- Acetyl-CoA + Octanoyl-CoA <=> 3-Oxodecanoyl-CoA + CoA in the cytosol. Octanoyl-CoA:acetyl-CoA C-acyltransferase (EC 2.3.1.16), encoded by WP_265305574.1 or WP_265659355.1 or WP_011809108.1 or WP_265306978.1 or WP_265305166.1 or WP_265659354.1 or WP_265303912.1 or WP_265305574.1 or WP_265659355.1 or WP_011809108.1 or WP_265306978.1 or WP_265305166.1 or WP_265659354.1 or WP_265303912.1.
- Acetyl-CoA + Myristoyl-CoA <=> 3-Oxopalmitoyl-CoA + CoA in the cytosol. myristoyl-CoA:acetylCoA C-myristoyltransferase (EC 2.3.1.155, 2.3.1.16), encoded by WP_265305574.1 or WP_265659355.1 or WP_011809108.1 or WP_265306978.1 or WP_265305166.1 or WP_265659354.1 or WP_265303912.1.
- (S)-Hydroxyoctanoyl-CoA <=> H2O + (2E)-Octenoyl-CoA in the cytosol. (S)-Hydroxyoctanoyl-CoA hydro-lyase (EC 4.2.1.17, 4.2.1.74), encoded by WP_265305228.1 or WP_265304509.1 or WP_265307538.1 or WP_265305573.1 or WP_265307321.1 or WP_011811206.1 or WP_265306147.1 or WP_265300672.1 or WP_011811549.1 or WP_011808046.1 or WP_265305462.1 or WP_265301197.1 or WP_265302686.1 or WP_265303923.1 or WP_265303931.1 or WP_265659369.1 or WP_265307395.1 or WP_265305996.1 or WP_265306979.1 or WP_265300671.1 or WP_265301893.1 or WP_265306500.1 or WP_265305684.1.
- Acetyl-CoA + Decanoyl-CoA <=> 3-Oxododecanoyl-CoA + CoA in the cytosol. Decanoyl-CoA:acetyl-CoA C-acyltransferase (EC 2.3.1.16), encoded by WP_265305574.1 or WP_265659355.1 or WP_011809108.1 or WP_265306978.1 or WP_265305166.1 or WP_265659354.1 or WP_265303912.1 or WP_265305574.1 or WP_265659355.1 or WP_011809108.1 or WP_265306978.1 or WP_265305166.1 or WP_265659354.1 or WP_265303912.1.
- (S)-Hydroxyhexanoyl-CoA + NAD <=> 3-Oxohexanoyl-CoA + NADH + H+ in the cytosol. (S)-Hydroxyhexanoyl-CoA:NAD+ oxidoreductase (EC 1.1.1.211, 1.1.1.35), encoded by WP_265659495.1 or WP_265299246.1 or WP_265306704.1 or WP_265304509.1 or WP_265305573.1 or WP_265306979.1.
- Acetyl-CoA + Butyryl-CoA <=> CoA + 3-Oxohexanoyl-CoA in the cytosol. butanoyl-CoA:acetyl-CoA C-butanoyltransferase (EC 2.3.1.16, 2.3.1.9), encoded by WP_265305574.1 or WP_265659355.1 or WP_011809108.1 or WP_265306978.1 or WP_265305166.1 or WP_265659354.1 or WP_265303912.1 or WP_265659355.1 or WP_011809108.1 or WP_265659354.1 or WP_265305522.1 or WP_265305574.1 or WP_265304548.1 or WP_265306639.1 or WP_265306978.1 or WP_265303912.1.
- (S)-3-Hydroxytetradecanoyl-CoA <=> H2O + (2E)-Tetradecenoyl-CoA in the cytosol. (S)-3-Hydroxytetradecanoyl-CoA hydro-lyase (EC 4.2.1.17, 4.2.1.74), encoded by WP_265305228.1 or WP_265304509.1 or WP_265307538.1 or WP_265305573.1 or WP_265307321.1 or WP_011811206.1 or WP_265306147.1 or WP_265300672.1 or WP_011811549.1 or WP_011808046.1 or WP_265305462.1 or WP_265301197.1 or WP_265302686.1 or WP_265303923.1 or WP_265303931.1 or WP_265659369.1 or WP_265307395.1 or WP_265305996.1 or WP_265306979.1 or WP_265300671.1 or WP_265301893.1 or WP_265306500.1 or WP_265305684.1.
- (S)-Hydroxyhexanoyl-CoA <=> H2O + (2E)-Hexenoyl-CoA in the cytosol. (S)-Hydroxyhexanoyl-CoA hydro-lyase (EC 4.2.1.-, 4.2.1.17, 4.2.1.74), encoded by WP_265305228.1 or WP_265304509.1 or WP_265307538.1 or WP_265305573.1 or WP_265307321.1 or WP_011811206.1 or WP_265306147.1 or WP_265300672.1 or WP_011811549.1 or WP_011808046.1 or WP_265305462.1 or WP_265301197.1 or WP_265302686.1 or WP_265303923.1 or WP_265303931.1 or WP_265659369.1 or WP_265307395.1 or WP_265305996.1 or WP_265306979.1 or WP_265300671.1 or WP_265301893.1 or WP_265306500.1 or WP_265305684.1.
- Acetyl-CoA + Lauroyl-CoA <=> 3-Oxotetradecanoyl-CoA + CoA in the cytosol. Lauroyl-CoA:acetyl-CoA C-acyltransferase (EC 2.3.1.16), encoded by WP_265305574.1 or WP_265659355.1 or WP_011809108.1 or WP_265306978.1 or WP_265305166.1 or WP_265659354.1 or WP_265303912.1 or WP_265305574.1 or WP_265659355.1 or WP_011809108.1 or WP_265306978.1 or WP_265305166.1 or WP_265659354.1 or WP_265303912.1.

Genes: WP_265305574.1, WP_265659355.1, WP_011809108.1, WP_265306978.1, WP_265305166.1, WP_265659354.1, WP_265303912.1, WP_265305228.1, WP_265304509.1, WP_265307538.1, WP_265305573.1, WP_265307321.1, WP_011811206.1, WP_265306147.1, WP_265300672.1, WP_011811549.1, WP_011808046.1, WP_265305462.1, WP_265301197.1, WP_265302686.1, WP_265303923.1, WP_265303931.1, WP_265659369.1, WP_265307395.1, WP_265305996.1, WP_265306979.1, WP_265300671.1, WP_265301893.1, WP_265306500.1, WP_265305684.1, WP_265659495.1, WP_265299246.1, WP_265306704.1, WP_265305522.1, WP_265304548.1, WP_265306639.1

Subsystem: Fatty acid elongation